One subsystem of EMBL GEMs Novosphingobium aromaticivorans DSM 12444, a genome-scale metabolic model of Novosphingobium aromaticivorans DSM 12444: 3 reactions and 2 genes.
The model file names no subsystems; reactions are grouped by the subsystem or pathway that their identifiers have in BiGG, VMH, KEGG or MetaCyc, so a group may be only a fragment of its pathway.

reaction | equation | compartment | EC | gene rule | PMID
L-2,3,4,5-tetrahydrodipicolinate N2-acetyltransferase | Acetyl-CoA + H2O + 2,3,4,5-Tetrahydrodipicolinate -> CoA + N-Acetyl-L-2-amino-6-oxopimelate | cytosol | 2.3.1.89 | WP_086000212.1 | -
E N-acetyl-L,L-diaminopimelate aminotransferase | L-Glutamate + N-Acetyl-L-2-amino-6-oxopimelate <-> 2-Oxoglutarate + N6-Acetyl-LL-2,6-diaminoheptanedioate | cytosol | 2.6.1.- | WP_011446780.1 | -
N-acetyl-L,L-diaminopimelate deacetylase | H2O + N6-Acetyl-LL-2,6-diaminoheptanedioate <-> LL-2,6-Diaminoheptanedioate + Acetate | cytosol | 3.5.1.47 | - | -

Genes: WP_011446780.1, WP_086000212.1

Subsystem: Lysine biosynthesis